Starch and sucrose metabolism in Enterococcus asini ATCC 700915
Subsystem of EMBL GEMs Enterococcus asini ATCC 700915, a genome-scale metabolic model of Enterococcus asini ATCC 700915. It holds 4 reactions and 5 genes.
The model file names no subsystems; reactions are grouped by the subsystem or pathway that their identifiers have in BiGG, VMH, KEGG or MetaCyc, so a group may be only a fragment of its pathway.

1. Beta-glucosidase (BGLA), EC 3.2.1.74
   H2O + Cellobiose -> 2 D-Glucose  (cytosol)
   Genes: I579_RS06295 [WP_010754441_1]

2. Beta-glucoside kinase (BGLK)
   ATP + H2O + Cellobiose -> ADP + D-Glucose 6-phosphate + D-Glucose + H+  (cytosol)
   Genes: I579_RS01910 [WP_010752884_1]

3. Alpha glucosidase (MALT), EC 3.2.1.20
   H2O + Maltose -> 2 D-Glucose  (cytosol)
   Genes: I579_RS01595 [WP_010752948_1] or I579_RS01590 [WP_010752949_1]

4. Maltose phosphorylase (MPL), EC 2.4.1.8
   Maltose + Phosphate -> D-Glucose + Beta D Glucose 1 phosphate  (cytosol)
   Genes: I579_RS02240 [WP_010752819_1]

Genes: I579_RS06295, I579_RS01910, I579_RS01595, I579_RS01590, I579_RS02240